# De Novo Triacylglycerol Biosynthesis TG(18:1(9Z)/22:2(13Z,16Z)/24:0) (SMP0090628, PW091648)

Organism: Rattus norvegicus
Category: Metabolic

## Summary
A triglyceride (TG, triacylglycerol, TAG, or triacylglyceride) is an ester derived from glycerol and three fatty acids. Triglycerides are the main constituents of body fat in humans and other animals, as well as vegetable fat. They are also present in the blood to enable the bidirectional transference of adipose fat and blood glucose from the liver, and are a major component of human skin oils (Wikipedia). De novo biosynthesis of triglycerides is also known as the phosphatidic acid pathway, and it is mainly associated with the liver and adipose tissue. All membrane-localized enzymes are coloured dark green in the image. First, dihydroxyacetone phosphate (or glycerone phosphate) from glycolysis is used by the cytosolic enzyme glycerol-3-phosphate dehydrogenase [NAD(+)] to synthesize sn-glycerol 3-phosphate. Second, the mitochondrial outer membrane enzyme glycerol-3-phosphate acyltransferase esterifies an acyl-group to the sn-1 position of sn-glycerol 3-phosphate to form 1-acyl-sn-glycerol 3-phosphate (lysophosphatidic acid or LPA). The next three steps are localized to the endoplasmic reticulum membrane. The enzyme 1-acyl-sn-glycerol-3-phosphate acyltransferase converts LPA into phosphatidic acid (1,2-diacyl-sn-glycerol 3-phosphate) by esterifying an acyl-group to the sn-2 position of the glycerol backbone. Next, magnesium-dependent phosphatidate phosphatase catalyzes the conversion of phosphatidic acid into diacylglycerol. Last, the enzyme diacylglycerol O-acyltransferase synthesizes triacylglycerol from diacylglycerol and a fatty acyl-CoA.

## Proteins
Glycerol-3-phosphate dehydrogenase [NAD(+)] (Gpd1l, D3ZAP9); Glycerol-3-phosphate acyltransferase 2, mitochondrial (Gpat2, D3ZI76); 1-acylglycerol-3-phosphate O-acyltransferase 1; Lipin 2; Diacylglycerol O-acyltransferase 1 (Dgat1, Q9ERM3)

## Metabolites
Coenzyme A; DG(18:1(9Z)/22:2(13Z,16Z)/0:0); Dihydroxyacetone phosphate; Docosadienoyl-CoA; Glycerol 3-phosphate; Hydrogen Ion; LPA(18:1(9Z)/0:0); NAD; NADH; Oleoyl-CoA; PA(18:1(9Z)/22:2(13Z,16Z)); Phosphate; TG(18:1(9Z)/22:2(13Z,16Z)/24:0); Tetracosanoyl-CoA; Water

## Reactions and transport
1. NADH + Dihydroxyacetone phosphate + Hydrogen Ion => NAD + Glycerol 3-phosphate; catalyst: Glycerol-3-phosphate dehydrogenase [NAD(+)], cytoplasmic (Gpd1l)
2. Oleoyl-CoA + Glycerol 3-phosphate => Coenzyme A + LPA(18:1(9Z)/0:0); catalyst: Glycerol-3-phosphate acyltransferase 2, mitochondrial (Gpat2)
3. Transport: LPA(18:1(9Z)/0:0) [Mitochondrial Outer Membrane] => LPA(18:1(9Z)/0:0) [Endoplasmic Reticulum Membrane]
4. LPA(18:1(9Z)/0:0) + Docosadienoyl-CoA => Coenzyme A + PA(18:1(9Z)/22:2(13Z,16Z)); catalyst: 1-acylglycerol-3-phosphate O-acyltransferase 1
5. Water + PA(18:1(9Z)/22:2(13Z,16Z)) => DG(18:1(9Z)/22:2(13Z,16Z)/0:0) + Phosphate; catalyst: Lipin 2
6. Tetracosanoyl-CoA + DG(18:1(9Z)/22:2(13Z,16Z)/0:0) => TG(18:1(9Z)/22:2(13Z,16Z)/24:0) + Coenzyme A; catalyst: Diacylglycerol O-acyltransferase (Dgat1)

## Linked pathways
Glycolysis via Dihydroxyacetone phosphate